One subsystem of ecModel of iML1515 (NBISweden/workshop_omics_integration), a genome-scale metabolic model of Escherichia coli str. K-12 substr. MG1655: 7 reactions.
The model file names no subsystems; reactions are grouped by the subsystem or pathway that their identifiers have in BiGG, VMH, KEGG or MetaCyc, so a group may be only a fragment of its pathway.

- H2O + Cardiolipin (tetratetradec-7-enoyl, n-C14:1) -> H+ + Phosphatidylglycerol (ditetradec-7-enoyl, n-C14:1) + 1,2-ditetradec-7-enoyl-sn-glycerol 3-phosphate in the periplasm. Cardiolipin hydrolase (periplasm, n-C14:1), no gene assigned.
- H2O + Cardiolipin (tetrahexadecanoyl, n-C16:0) -> H+ + Phosphatidylglycerol (dihexadecanoyl, n-C16:0) + 1,2-dihexadecanoyl-sn-glycerol 3-phosphate in the periplasm. Cardiolipin hydrolase (periplasm, n-C16:0), no gene assigned.
- Cardiolipin (tetrahexadec-9-enoyl, n-C16:1) + H2O -> H+ + 1,2-dihexadec-9-enoyl-sn-glycerol 3-phosphate + Phosphatidylglycerol (dihexadec-9-enoyl, n-C16:1) in the periplasm. Cardiolipin hydrolase (periplasm, n-C16:1), no gene assigned.
- H2O + Cardiolipin (tetraoctadec-11-enoyl, n-C18:1) -> H+ + Phosphatidylglycerol (dioctadec-11-enoyl, n-C18:1) + 1,2-dioctadec-11-enoyl-sn-glycerol 3-phosphate in the periplasm. Cardiolipin hydrolase (periplasm, n-C18:1), no gene assigned.
- Cardiolipin (tetradodecanoyl, n-C12:0) + H2O -> H+ + 1,2-didodecanoyl-sn-glycerol 3-phosphate + Phosphatidylglycerol (didodecanoyl, n-C12:0) in the periplasm. Cardiolipin hydrolase (periplasm, n-C12:0), no gene assigned.
- H2O + Cardiolipin (tetratetradecanoyl, n-C14:0) -> H+ + Phosphatidylglycerol (ditetradecanoyl, n-C14:0) + 1,2-ditetradecanoyl-sn-glycerol 3-phosphate in the periplasm. Cardiolipin hydrolase (periplasm, n-C14:0), no gene assigned.
- H2O + Cardiolipin (tetraoctadecanoyl, n-C18:0) -> H+ + Phosphatidylglycerol (dioctadecanoyl, n-C18:0) + 1,2-dioctadecanoyl-sn-glycerol 3-phosphate in the periplasm. Cardiolipin hydrolase (periplasm, n-C18:0), no gene assigned.

Subsystem: Glycerophospholipid metabolism